One subsystem of AGORA2 Brachyspira pilosicoli P43 6 78, a genome-scale metabolic model of Brachyspira pilosicoli P43 6 78, version 2.01: 13 reactions.

reaction | equation | compartment | EC | gene rule | PMID
Chorismate pyruvate lyase | chorismate → 4-hydroxybenzoate + Pyruvate | cytosol | 4.1.3.40 | - | -
Hydroxybenzoate octaprenyltransferase | 4-hydroxybenzoate + all-trans-Octaprenyl diphosphate → 3-Octaprenyl-4-hydroxybenzoate + Diphosphate | cytosol | 2.5.1.39 | - | -
Octaprenyl-hydroxybenzoate decarboxylase | 3-Octaprenyl-4-hydroxybenzoate + proton → 2-Octaprenylphenol + Carbon dioxide | cytosol | 4.1.1.- | - | -
2-Octaprenylphenol hydroxylase (anaerobic) | 2-Octaprenylphenol + 2 ATP + 3 Water + Nicotinamide adenine dinucleotide → 2-Octaprenyl-6-hydroxyphenol + 2 ADP + 3 proton + Nicotinamide adenine dinucleotide - reduced + 2 hydrogenphosphate | cytosol | - | - | -
2-octaprenyl-6-hydroxyphenol methylase | 2-Octaprenyl-6-hydroxyphenol + S-Adenosyl-L-methionine → 2-Octaprenyl-6-methoxyphenol + S-Adenosyl-L-homocysteine + proton | cytosol | 2.1.1.222, 2.1.1.64 | - | -
2-octaprenyl-6-methoxyphenol hydroxylase (anaerobic) | 2-Octaprenyl-6-methoxyphenol + 2 ATP + 3 Water + Nicotinamide adenine dinucleotide → 2-Octaprenyl-6-methoxy-1,4-benzoquinol + 2 ADP + 3 proton + Nicotinamide adenine dinucleotide - reduced + 2 hydrogenphosphate | cytosol | 1.14.13.- | - | -
2-Octaprenyl-6-methoxy-benzoquinol methylase | 2-Octaprenyl-6-methoxy-1,4-benzoquinol + S-Adenosyl-L-methionine → 2-Octaprenyl-3-methyl-6-methoxy- 1,4-benzoquinol + S-Adenosyl-L-homocysteine + proton | cytosol | 2.1.1.201 | - | -
2-Octaprenyl-3-methyl-6-methoxy-1,4-benzoquinol hydroxylase (anaerobic) | 2-Octaprenyl-3-methyl-6-methoxy- 1,4-benzoquinol + 2 ATP + 3 Water + Nicotinamide adenine dinucleotide → 2-Octaprenyl-3-methyl-5-hydroxy-6-methoxy-1,4-benzoquinol + 2 ADP + 3 proton + Nicotinamide adenine dinucleotide - reduced + 2 hydrogenphosphate | cytosol | 1.14.13.- | - | -
3-Dimethylubiquinonol 3-methyltransferase | 2-Octaprenyl-3-methyl-5-hydroxy-6-methoxy-1,4-benzoquinol + S-Adenosyl-L-methionine → S-Adenosyl-L-homocysteine + proton + Ubiquinol-8 | cytosol | 2.1.1.64 | - | -
S-adenosylmethione:2-demthylmenaquinone methyltransferase (menaquinone 7), reversed | S-Adenosyl-L-homocysteine + proton + Menaquinone 7 → 2-Demethylmenaquinone 7 + S-Adenosyl-L-methionine | cytosol | 2.1.1.163 | - | -
1,4-dihydroxy-2-naphthoate polyprenyltransferase | 2-Demethylmenaquinone 7 + Carbon dioxide + Nicotinamide adenine dinucleotide - reduced + Diphosphate → 1,4-Dihydroxy-2-naphthoate + all-trans-Heptaprenyl diphosphate + Nicotinamide adenine dinucleotide | cytosol | 2.5.1.74 | - | -
1,4-dihydroxy-2-naphthoate octaprenyltransferase | 1,4-Dihydroxy-2-naphthoate + proton + all-trans-Octaprenyl diphosphate → 2-Demethylmenaquinol 8 + Carbon dioxide + Diphosphate | cytosol | 2.5.1.74 | - | -
S-adenosylmethione:2-demthylmenaquinone methyltransferase (menaquinone 8) | 2-Demethylmenaquinone 8 + S-Adenosyl-L-methionine → S-Adenosyl-L-homocysteine + proton + Menaquinone 8 | cytosol | - | - | -

Subsystem: Ubiquinone and other terpenoid-quinone biosynthesis